# Cobalamin transport and metabolism - Pseudomonas aeruginosa M18
KEGG pathway paf04980
Organism: Pseudomonas aeruginosa M18 (Prokaryotes > Bacteria > other Gammaproteobacteria > Pseudomonas)
Projected from a reference pathway through KEGG orthologs, so not all of it need apply to this organism.
Class: Organismal Systems > Digestive system

## Interactions and regulation (reference wiring, genes placed by orthology)
- PAM18_4490 [MMAB] activates Cob(II)alamin by binding.

## Genes
- PAM18_4490: putative cob(I)alamin adenosyltransferase [K00798; EC 2.5.1.17]
- metH (PAM18_3199): B12-dependent methionine synthase [K00548; EC 2.1.1.13]
